# Metabolic pathways - Ochotona princeps (American pika) (part 12 of 14)
KEGG pathway opi01100
Organism: Ochotona princeps (American pika) (Eukaryotes > Animals > Mammals > Lagomorpha)
Projected from a reference pathway through KEGG orthologs, so not all of it need apply to this organism.

Further reactions:
  S-Substituted L-cysteine <=> S-Substituted N-acetyl-L-cysteine. Acetyl-CoA + S-Substituted L-cysteine <=> CoA + S-Substituted N-acetyl-L-cysteine (R04950, EC 2.3.1.80). Catalysed by N-acetyltransferase 8: NAT8 (101516522).
  Glutathione disulfide <=> Glutathione. 2 Glutathione + NADP+ <=> Glutathione disulfide + NADPH + H+ (R00115, EC 1.8.1.7). Catalysed by glutathione reductase (NADPH): GSR (101521339).
  Glutathione <=> 5-Oxoproline + Cys-Gly. Glutathione <=> Cys-Gly + 5-Oxoproline (R11861, EC 4.3.2.7). Catalysed by glutathione-specific gamma-glutamylcyclotransferase: CHAC1 (101516632), CHAC2 (101530268).
  Glutathione disulfide <=> Glutathione. Hydrogen peroxide + 2 Glutathione <=> Glutathione disulfide + 2 H2O (R00274, EC 1.11.1.9). Catalysed by glutathione peroxidase: GPX1 (101516005), GPX8 (101522041), GPX7 (101524413), GPX2 (101525265), 101526525, GPX3 (101533823).
  Glutathione disulfide <=> Glutathione. Insulin + 2 Glutathione <=> Reduced insulin + Glutathione disulfide (R02824, EC 1.8.4.2). Catalysed by protein-disulfide reductase (glutathione): TXNDC12 (101519531).
  Glutathione disulfide <=> Glutathione. Lipid hydroperoxide + 2 Glutathione <=> Lipid + Glutathione disulfide + 2 H2O (R03167, EC 1.11.1.12). Catalysed by phospholipid-hydroperoxide glutathione peroxidase: GPX4 (101530962).
  Glutathione disulfide <=> Glutathione. Protein dithiol + Glutathione disulfide <=> Protein disulfide + 2 Glutathione (R03915, EC 1.8.4.2). Catalysed by protein-disulfide reductase (glutathione): TXNDC12.
  Glutathione disulfide <=> Glutathione. 2 Glutathione + ROOH <=> Glutathione disulfide + H2O + ROH (R12578, EC 1.11.1.27). Catalysed by peroxiredoxin 6: PRDX6.
  Lc4Cer <=> 3'-isoLM1. CMP-N-acetylneuraminate + Lc4Cer <=> CMP + 3'-isoLM1 (R06153, EC 2.4.3.6). Catalysed by N-acetyllactosaminide alpha-2,3-sialyltransferase (sialyltransferase 6): ST3GAL3 (101528420); beta-galactoside alpha-2,3-sialyltransferase (sialyltransferase 4C): ST3GAL4 (101528173).
  Lc4Cer <=> IV2Fuc-Lc4Cer. GDP-L-fucose + Lc4Cer <=> GDP + IV2Fuc-Lc4Cer (R06156, EC 2.4.1.69). Catalysed by galactoside 2-L-fucosyltransferase 1/2: FUT2 (101528747), FUT1 (101533603), FUT2 (101534586).
  IV2Fuc-Lc4Cer <=> Type IB glycolipid. UDP-D-galactose + IV2Fuc-Lc4Cer <=> UDP + Type IB glycolipid (R06168, EC 2.4.1.37). Catalysed by histo-blood group ABO system transferase: 101526707, 101528259, 101528504, 101528819, ABO (101533919).
  Lc4Cer <=> (Gal)3 (Glc)1 (GlcNAc)1 (Cer)1. UDP-D-galactose + Lc4Cer <=> UDP + G00038 (R06169, EC 2.4.1.87). Catalysed by N-acetyllactosaminide 3-alpha-galactosyltransferase: GGTA1 (101519151).
  (Gal)3 (Glc)1 (GlcNAc)1 (Cer)1 <=> Type IB glycolipid. GDP-L-fucose + G00038 <=> GDP + Type IB glycolipid (R06170, EC 2.4.1.69). Catalysed by galactoside 2-L-fucosyltransferase 1/2: FUT2, FUT1.
  Paragloboside <=> nLc5Cer. UDP-N-acetyl-D-glucosamine + Paragloboside <=> UDP + nLc5Cer (R05975, EC 2.4.1.149). Catalysed by N-acetyllactosaminide beta-1,3-N-acetylglucosaminyltransferase: B3GNT2 (101522367); beta-1,3-N-acetylglucosaminyltransferase 3: B3GNT3 (101527594); beta-1,3-N-acetylglucosaminyltransferase 4: B3GNT4 (101534499).
  nLc5Cer <=> nLc6Cer. UDP-D-galactose + nLc5Cer <=> UDP + nLc6Cer (R06033, EC 2.4.1.-). Catalysed by beta-1,4-galactosyltransferase 1: B4GALT1; beta-1,4-galactosyltransferase 3: B4GALT3; beta-1,4-galactosyltransferase 4: B4GALT4.
  nLc6Cer <=> (Gal)3 (Glc)1 (GlcNAc)3 (Cer)1. UDP-N-acetyl-D-glucosamine + nLc6Cer <=> UDP + G00077 (R06189, EC 2.4.1.150). Catalysed by N-acetyllactosaminide beta-1,6-N-acetylglucosaminyltransferase: GCNT2 (101533291), 118758264.
  Paragloboside <=> IV3Gala-nLc4-Cer. UDP-D-galactose + Paragloboside <=> UDP + IV3Gala-nLc4-Cer (R05978, EC 2.4.1.87). Catalysed by N-acetyllactosaminide 3-alpha-galactosyltransferase: GGTA1.
  IV3Gala-nLc4-Cer <=> Type II B antigen. GDP-L-fucose + IV3Gala-nLc4-Cer <=> GDP + Type II B antigen (R06027, EC 2.4.1.-). Catalysed by galactoside 2-L-fucosyltransferase 1/2: FUT2, FUT1.
  Paragloboside <=> IV2Fuc-nLc4Cer. GDP-L-fucose + Paragloboside <=> GDP + IV2Fuc-nLc4Cer (R06024, EC 2.4.1.69). Catalysed by galactoside 2-L-fucosyltransferase 1/2: FUT2, FUT1.
  IV2Fuc-nLc4Cer <=> Type II B antigen. UDP-D-galactose + IV2Fuc-nLc4Cer <=> UDP + Type II B antigen (R06029, EC 2.4.1.37). Catalysed by histo-blood group ABO system transferase: 101526707, 101528259, 101528504, 101528819, ABO.
  IV2Fuc-nLc4Cer <=> III3,IV2Fuc-nLc4Cer. GDP-L-fucose + IV2Fuc-nLc4Cer <=> GDP + III3,IV2Fuc-nLc4Cer (R06095, EC 2.4.1.152, 2.4.1.65, 2.4.1.-). Catalysed by 4-galactosyl-N-acetylglucosaminide 3-alpha-L-fucosyltransferase: FUT9 (101532027); galactoside alpha-1,3-fucosyltransferase 4: FUT4 (101523766); galactoside alpha-1,3-fucosyltransferase 5: 101523558.
  Paragloboside <=> III3Fuc-nLc4Cer. GDP-L-fucose + Paragloboside <=> GDP + III3Fuc-nLc4Cer (R06025, EC 2.4.1.152, 2.4.1.65, 2.4.1.-). Catalysed by 4-galactosyl-N-acetylglucosaminide 3-alpha-L-fucosyltransferase: FUT9; galactoside alpha-1,3-fucosyltransferase 4: FUT4; galactoside alpha-1,3-fucosyltransferase 5: 101523558.
  Paragloboside <=> IV4Gala-nLc4-Cer. UDP-D-galactose + Paragloboside <=> UDP + IV4Gala-nLc4-Cer (R11375, EC 2.4.1.228). Catalysed by lactosylceramide 4-alpha-galactosyltransferase: A4GALT.
  Paragloboside <=> PX2. UDP-N-acetyl-D-galactosamine + Paragloboside <=> UDP + PX2 (R11378, EC 2.4.1.79). Catalysed by galactosylgalactosylglucosylceramide beta-D-acetylgalactosaminyltransferase: B3GALNT1.
  L-Fucose <=> L-Fucono-1,5-lactone. L-Fucose + NAD+ <=> L-Fucono-1,5-lactone + NADH + H+ (R08926, EC 1.1.1.122). Catalysed by D-threo-aldose 1-dehydrogenase: HSD17B14.
  Dolichyl diphosphate <=> Dolichyl phosphate. Dolichyl diphosphate + H2O <=> Dolichyl phosphate + Orthophosphate (R01004, EC 3.6.1.43). Catalysed by dolichyldiphosphatase: DOLPP1 (101521259).
  Peptide <=> L-Proline. Peptide + H2O <=> L-Proline + Peptide (R00135, EC 3.4.11.5). Catalysed by cytosol aminopeptidase: LAP3.
  Pyridoxal <=> Pyridoxal phosphate. Pyridoxal phosphate + H2O <=> Pyridoxal + Orthophosphate (R00173, EC 3.1.3.74). Catalysed by pyridoxal phosphatase: PDXP; pyridoxal phosphate phosphatase PHOSPHO2: PHOSPHO2.
  P1,P3-Bis(5'-adenosyl) triphosphate <=> ADP. P1,P3-Bis(5'-adenosyl) triphosphate + H2O <=> ADP + AMP (R00187, EC 3.6.1.29). Catalysed by bis(5'-adenosyl)-triphosphatase: FHIT (101531165); ectonucleotide pyrophosphatase/phosphodiesterase family member 4: ENPP4 (101526822).
  4-Hydroxy-2-oxoglutarate <=> Glyoxylate. 4-Hydroxy-2-oxoglutarate <=> Pyruvate + Glyoxylate (R00470, EC 4.1.3.16). Catalysed by 4-hydroxy-2-oxoglutarate aldolase: HOGA1.
  L-Asparagine <=> L-Aspartate. L-Asparagine + H2O <=> L-Aspartate + Ammonia (R00485, EC 3.5.1.1). Catalysed by L-asparaginase / beta-aspartyl-peptidase: ASRGL1 (101522343).
  L-Asparagine <=> L-Aspartate. ATP + L-Aspartate + L-Glutamine + H2O <=> AMP + Diphosphate + L-Asparagine + L-Glutamate (R00578, EC 6.3.5.4). Catalysed by asparagine synthase (glutamine-hydrolysing): ASNS (101517307).
  ITP <=> IDP. ITP + H2O <=> IDP + Orthophosphate (R00719, EC 3.6.1.5). Catalysed by apyrase: ENTPD1, ENTPD8, ENTPD3.
  IDP <=> IMP. IDP + H2O <=> IMP + Orthophosphate (R00961, EC 3.6.1.5, 3.6.1.6, 3.6.1.64). Catalysed by apyrase: ENTPD1, ENTPD8, ENTPD3; ectonucleoside triphosphate diphosphohydrolase 5/6: ENTPD5, ENTPD6; soluble calcium-activated nucleotidase 1: CANT1; ectonucleoside triphosphate diphosphohydrolase 4: ENTPD4; U8 snoRNA-decapping enzyme: 101526244, 101526489.
  ITP <=> IMP. ITP + H2O <=> IMP + Diphosphate (R00720, EC 3.6.1.66). Catalysed by XTP/dITP diphosphohydrolase: ITPA.
  ITP <=> IDP. ATP + IDP <=> ADP + ITP (R00722, EC 2.7.4.6). Catalysed by nucleoside-diphosphate kinase: NME6, 101519623, NME3, NME7, NME4, 105941499; adenylate/nucleoside-diphosphate kinase: AK9.
  Ethanol <=> Acetaldehyde. Ethanol + NADP+ <=> Acetaldehyde + NADPH + H+ (R00746, EC 1.1.1.2). Catalysed by alcohol dehydrogenase (NADP+): 101523257.
  Ethanol <=> Acetaldehyde. Ethanol + NAD+ <=> Acetaldehyde + NADH + H+ (R00754, EC 1.1.1.1). Catalysed by alcohol dehydrogenase 4: 101516927.
  D-Sorbitol <=> D-Fructose. D-Sorbitol + NAD+ <=> D-Fructose + NADH + H+ (R00875, EC 1.1.1.14). Catalysed by L-iditol 2-dehydrogenase: SORD.
  beta-Alanyl-L-arginine <=> beta-Alanine. ATP + L-Arginine + beta-Alanine <=> ADP + Orthophosphate + beta-Alanyl-L-arginine (R00912, EC 6.3.2.11). Catalysed by carnosine synthase: CARNS1.
  P1,P4-Bis(5'-uridyl) tetraphosphate <=> UTP. P1,P4-Bis(5'-uridyl) tetraphosphate + H2O <=> UTP + UMP (R00969, EC 3.6.1.17). Catalysed by bis(5'-nucleosidyl)-tetraphosphatase: NUDT2, 101525854.
  Dolichyl phosphate D-mannose <=> GDP-mannose + Dolichyl phosphate. GDP-mannose + Dolichyl phosphate <=> GDP + Dolichyl phosphate D-mannose (R01009, EC 2.4.1.83). Catalysed by dolichol-phosphate mannosyltransferase: DPM1 (101525598); dolichol phosphate-mannose biosynthesis regulatory protein: DPM2; dolichol-phosphate mannosyltransferase subunit 3: DPM3 (101530944).
  D-Ribose <=> D-Ribose 5-phosphate. ATP + D-Ribose <=> ADP + D-Ribose 5-phosphate (R01051, EC 2.7.1.15). Catalysed by ribokinase: RBKS (101521219).
  ADP-ribose <=> D-Ribose 5-phosphate. ADP-ribose + H2O <=> AMP + D-Ribose 5-phosphate (R01054, EC 3.6.1.13, 3.6.1.53). Catalysed by manganese-dependent ADP-ribose/CDP-alcohol diphosphatase: ADPRM (101531379); ADP-ribose diphosphatase / 8-oxo-dGDP phosphatase / ADP-D-ribose pyrophosphorylase: NUDT5 (101517621); ADP-ribose diphosphatase: NUDT9 (101522817).
  Histamine <=> L-Histidine. L-Histidine <=> Histamine + CO2 (R01167, EC 4.1.1.22). Catalysed by histidine decarboxylase: HDC (101535008).
  P1,P4-Bis(5'-guanosyl) tetraphosphate <=> GTP. P1,P4-Bis(5'-guanosyl) tetraphosphate + H2O <=> GTP + GMP (R01232, EC 3.6.1.17). Catalysed by bis(5'-nucleosidyl)-tetraphosphatase: NUDT2, 101525854.
  2-Oxosuccinamate <=> Oxaloacetate. 2-Oxosuccinamate + H2O <=> Oxaloacetate + Ammonia (R00348, EC 3.5.1.3). Catalysed by omega-amidase: NIT2.
  Acyl-[acyl-carrier protein] <=> trans-2,3-Dehydroacyl-[acyl-carrier protein]. Acyl-[acyl-carrier protein] + NADP+ <=> trans-2,3-Dehydroacyl-[acyl-carrier protein] + NADPH + H+ (R01404, EC 1.3.1.-). Catalysed by fatty acid synthase, animal type: FASN; mitochondrial enoyl-[acyl-carrier protein] reductase / trans-2-enoyl-CoA reductase: MECR.
  D-Xylose <=> D-Xylonolactone. D-Xylose + NADP+ <=> D-Xylonolactone + NADPH + H+ (R01430, EC 1.1.1.179). Catalysed by dihydrodiol dehydrogenase / D-xylose 1-dehydrogenase (NADP): DHDH (101528513).
  D-Xylose <=> Xylitol. Xylitol + NADP+ <=> D-Xylose + NADPH + H+ (R01431, EC 1.1.1.21). Catalysed by aldehyde reductase: AKR1B1, AKR1B10.
  Cob(I)alamin <=> Cobamide coenzyme. ATP + Cob(I)alamin <=> Triphosphate + Cobamide coenzyme (R01492, EC 2.5.1.17). Catalysed by cob(I)alamin adenosyltransferase: MMAB.
  Deoxycytidine <=> dCMP. dCMP + H2O <=> Deoxycytidine + Orthophosphate (R01664, EC 3.1.3.5, 3.1.3.89). Catalysed by 5'-nucleotidase: NT5C1A, NT5C1B, NT5M, 101529936, NT5C, NT5DC4, NT5C2; 5'-deoxynucleotidase: HDDC2; 5'-nucleotidase: NT5E.
  Deoxycytidine <=> dCMP. ATP + Deoxycytidine <=> ADP + dCMP (R01666, EC 2.7.1.74). Catalysed by deoxycitidine/deoxyadenosine/deoxyguanosine kinase: DCK.
  Butanoic acid <=> Butanoyl-CoA. ATP + Butanoic acid + CoA <=> AMP + Diphosphate + Butanoyl-CoA (R01176, EC 6.2.1.2). Catalysed by medium-chain acyl-CoA synthetase: ACSM3 (101517652), 101524957, ACSM5 (101534134); medium-chain acyl-CoA ligase / lipoate-activating enzyme: 101533894.
  Pyridoxal <=> 4-Pyridoxate. Pyridoxal + Oxygen + H2O <=> 4-Pyridoxate + Hydrogen peroxide (R01709, EC 1.2.3.1). Catalysed by aldehyde oxidase: 101522091, 101522599, 101522842, AOX1.
  Pyridoxal <=> Pyridoxamine. Pyridoxamine + H2O + Oxygen <=> Pyridoxal + Ammonia + Hydrogen peroxide (R01710, EC 1.4.3.5). Catalysed by pyridoxamine 5'-phosphate oxidase: PNPO.
  Pyridoxal <=> Pyridoxine. Pyridoxine + Oxygen <=> Pyridoxal + Hydrogen peroxide (R01711, EC 1.4.3.5). Catalysed by pyridoxamine 5'-phosphate oxidase: PNPO.
  (R)-S-Lactoylglutathione <=> (R)-Lactate. (R)-S-Lactoylglutathione + H2O <=> Glutathione + (R)-Lactate (R01736, EC 3.1.2.6). Catalysed by hydroxyacylglutathione hydrolase: HAGH (101517857).
  D-Sorbitol <=> alpha-D-Glucose. D-Sorbitol + NADP+ <=> alpha-D-Glucose + NADPH + H+ (R01787, EC 1.1.1.21). Catalysed by aldehyde reductase: AKR1B1, AKR1B10.
  D-Glucosamine <=> D-Glucosamine 6-phosphate. ATP + D-Glucosamine <=> ADP + D-Glucosamine 6-phosphate (R01961, EC 2.7.1.1). Catalysed by hexokinase: HK1, HKDC1, HK2, HK3.
  Histamine <=> Imidazole-4-acetaldehyde. Histamine + Oxygen + H2O <=> Imidazole-4-acetaldehyde + Ammonia + Hydrogen peroxide (R02150, EC 1.4.3.22). Catalysed by diamine oxidase: AOC1.
  Imidazole-4-acetaldehyde <=> Imidazole-4-acetate. Imidazole-4-acetaldehyde + NAD+ + H2O <=> Imidazole-4-acetate + NADH + H+ (R04065, EC 1.2.1.3). Catalysed by aldehyde dehydrogenase (NAD+): ALDH1B1, ALDH3A2, ALDH2; aldehyde dehydrogenase family 9 member A1: ALDH9A1; aldehyde dehydrogenase family 7 member A1: ALDH7A1.
  Histamine <=> N-Methylhistamine. S-Adenosyl-L-methionine + Histamine <=> S-Adenosyl-L-homocysteine + N-Methylhistamine (R02155, EC 2.1.1.8). Catalysed by histamine N-methyltransferase: HNMT (101521079).
  N-Methylhistamine <=> Methylimidazole acetaldehyde. N-Methylhistamine + H2O + Oxygen <=> Methylimidazole acetaldehyde + Ammonia + Hydrogen peroxide (R04674, EC 1.4.3.22, 1.4.3.4). Catalysed by monoamine oxidase: MAOA, MAOB; diamine oxidase: AOC1.
  Methylimidazole acetaldehyde <=> Methylimidazoleacetic acid. Methylimidazole acetaldehyde + NAD+ + H2O <=> Methylimidazoleacetic acid + NADH + H+ (R04996, EC 1.2.1.5). Catalysed by aldehyde dehydrogenase (NAD(P)+): 101528917, ALDH3B1.
  5alpha-Pregnane-3,20-dione <=> Progesterone. 5alpha-Pregnane-3,20-dione + NADP+ <=> Progesterone + NADPH + H+ (R02208, EC 1.3.1.22). Catalysed by 3-oxo-5-alpha-steroid 4-dehydrogenase 1: SRD5A1; 3-oxo-5-alpha-steroid 4-dehydrogenase 2: SRD5A2; 3-oxo-5-alpha-steroid 4-dehydrogenase 3 / polyprenol reductase: SRD5A3.
  Prostaglandin H2 <=> Prostaglandin G2. Prostaglandin H2 + Acceptor + H2O <=> Prostaglandin G2 + Reduced acceptor (R00073, EC 1.14.99.1). Catalysed by prostaglandin-endoperoxide synthase 1: PTGS1 (101534818); prostaglandin-endoperoxide synthase 2: PTGS2 (101536557).
  Prostaglandin G2 <=> Arachidonate. Arachidonate + 2 Oxygen <=> Prostaglandin G2 (R01590, EC 1.14.99.1). Catalysed by prostaglandin-endoperoxide synthase 1: PTGS1; prostaglandin-endoperoxide synthase 2: PTGS2.
  Arachidonate <=> Phosphatidylcholine. Phosphatidylcholine + H2O <=> 1-Acyl-sn-glycero-3-phosphocholine + Arachidonate (R01317, EC 3.1.1.4). Catalysed by secretory phospholipase A2: PLA2G2E, PLA2G10, PLA2G2C, PLA2G2F, PLA2G1B, PLA2G2D, PLA2G12B, PLA2G5, 101523952, 101524190, PLA2G12A, PLA2G3, 101536606; phospholipase B1, membrane-associated: PLB1; cytosolic phospholipase A2: PLA2G4C, PLA2G4A, PLA2G4F, PLA2G4D, PLA2G4E, PLA2G4B; calcium-independent phospholipase A2: PLA2G6; HRAS-like suppressor 3: 101524436, 101536794.
  Arachidonate <=> 12(S)-HPETE. Arachidonate + Oxygen <=> 12(S)-HPETE (R01596, EC 1.13.11.31). Catalysed by arachidonate 12-lipoxygenase: ALOX12 (101518253).
  12(S)-HPETE <=> Hepoxilin A3 (R07039, EC 5.4.4.7). Catalysed by hydroperoxy icosatetraenoate dehydratase/isomerase: ALOXE3 (101524657).
  12(S)-HPETE <=> Hepoxilin B3 (R07040, EC 5.4.4.7). Catalysed by hydroperoxy icosatetraenoate dehydratase/isomerase: ALOXE3.
  Arachidonate <=> 12(R)-HPETE. Arachidonate + Oxygen <=> 12(R)-HPETE (R07038, EC 1.13.11.-). Catalysed by arachidonate 12-lipoxygenase (R-type): ALOX12B (101524903).
  Arachidonate <=> 14,15-EET. Arachidonate + Oxygen + NADPH + H+ <=> 14,15-EET + NADP+ + H2O (R07048, EC 1.14.14.1). Catalysed by cytochrome P450 family 2 subfamily B: 101530662; cytochrome P450 family 2 subfamily C: 101519662, 101519910, 101520157, 101520641, 101524854, 101525811, 101526220, 101526786, 101527195, 101527783, 101528381, 101528927, 101529516, 101529922; cytochrome P450 family 2 subfamily J: 101531357, 101531516.
  14,15-EET <=> 14,15-DHET. 14,15-EET + H2O <=> 14,15-DHET (R07108, EC 3.3.2.10). Catalysed by soluble epoxide hydrolase / lipid-phosphate phosphatase: EPHX2.
  Arachidonate <=> 11,12-EET. Arachidonate + Oxygen + NADPH + H+ <=> 11,12-EET + NADP+ + H2O (R07050, EC 1.14.14.1). Catalysed by cytochrome P450 family 2 subfamily B: 101530662; cytochrome P450 family 2 subfamily C: 101519662, 101519910, 101520157, 101520641, 101524854, 101525811, 101526220, 101526786, 101527195, 101527783, 101528381, 101528927, 101529516, 101529922; cytochrome P450 family 2 subfamily J: 101531357, 101531516; long-chain fatty acid omega-monooxygenase: 101530008, 101530261.
  11,12-EET <=> 11,12-DHET. 11,12-EET + H2O <=> 11,12-DHET (R07109, EC 3.3.2.10). Catalysed by soluble epoxide hydrolase / lipid-phosphate phosphatase: EPHX2.
  Arachidonate <=> 8,9-EET. Arachidonate + Oxygen + NADPH + H+ <=> 8,9-EET + NADP+ + H2O (R07051, EC 1.14.14.1). Catalysed by cytochrome P450 family 2 subfamily B: 101530662; cytochrome P450 family 2 subfamily C: 101519662, 101519910, 101520157, 101520641, 101524854, 101525811, 101526220, 101526786, 101527195, 101527783, 101528381, 101528927, 101529516, 101529922; cytochrome P450 family 2 subfamily J: 101531357, 101531516.
  8,9-EET <=> 8,9-DHET. 8,9-EET + H2O <=> 8,9-DHET (R07110, EC 3.3.2.10). Catalysed by soluble epoxide hydrolase / lipid-phosphate phosphatase: EPHX2.
  Arachidonate <=> 5,6-EET. Arachidonate + Oxygen + NADPH + H+ <=> 5,6-EET + NADP+ + H2O (R07052, EC 1.14.14.1). Catalysed by cytochrome P450 family 2 subfamily B: 101530662; cytochrome P450 family 2 subfamily C: 101519662, 101519910, 101520157, 101520641, 101524854, 101525811, 101526220, 101526786, 101527195, 101527783, 101528381, 101528927, 101529516, 101529922; cytochrome P450 family 2 subfamily J: 101531357, 101531516.
  5,6-EET <=> 5,6-DHET. 5,6-EET + H2O <=> 5,6-DHET (R07111, EC 3.3.2.10). Catalysed by soluble epoxide hydrolase / lipid-phosphate phosphatase: EPHX2.
  Arachidonate <=> 8(S)-HPETE. Arachidonate + Oxygen <=> 8(S)-HPETE (R07053, EC 1.13.11.-). Catalysed by arachidonate 15-lipoxygenase (second type) / 8-lipoxygenase (S-type): ALOX15B (101525136).
  Prostaglandin H2 <=> Prostaglandin I2 (R02267, EC 5.3.99.4). Catalysed by prostacyclin synthase: PTGIS (101516658).
  Prostaglandin D2 <=> Prostaglandin H2. Prostaglandin H2 <=> Prostaglandin D2 (R02266, EC 5.3.99.2). Catalysed by prostaglandin-H2 D-isomerase: PTGDS (101527586); prostaglandin-H2 D-isomerase / glutathione transferase: HPGDS.
  Thromboxane A2 <=> Prostaglandin H2. Prostaglandin H2 <=> Thromboxane A2 (R02268, EC 5.3.99.5). Catalysed by thromboxane-A synthase: TBXAS1 (101534820).
  Nicotinamide-beta-riboside <=> Nicotinamide. Nicotinamide-beta-riboside + Orthophosphate <=> Nicotinamide + alpha-D-Ribose 1-phosphate (R02294, EC 2.4.2.1). Catalysed by purine-nucleoside phosphorylase: PNP, 101529442.
  Nicotinamide-beta-riboside <=> Nicotinamide D-ribonucleotide. Nicotinamide D-ribonucleotide + H2O <=> Nicotinamide-beta-riboside + Orthophosphate (R02323, EC 3.1.3.5). Catalysed by 5'-nucleotidase: NT5C1A, NT5C1B, NT5M, 101529936, NT5C, NT5DC4, NT5C2; 5'-nucleotidase: NT5E.
  Nicotinamide D-ribonucleotide <=> NAD+. NAD+ + H2O <=> AMP + Nicotinamide D-ribonucleotide (R00103, EC 3.6.1.22, 3.6.1.9). Catalysed by ectonucleotide pyrophosphatase/phosphodiesterase family member 1/3: 101522056, ENPP3, ENPP1; NAD+ diphosphatase: NUDT13, NUDT12.
  Nicotinamide D-ribonucleotide <=> NAD+. ATP + Nicotinamide D-ribonucleotide <=> Diphosphate + NAD+ (R00137, EC 2.7.7.1, 2.7.7.18). Catalysed by nicotinamide mononucleotide adenylyltransferase: NMNAT2, NMNAT1, NMNAT3.
  Nicotinamide D-ribonucleotide <=> Nicotinamide. Nicotinamide D-ribonucleotide + Diphosphate <=> Nicotinamide + 5-Phospho-alpha-D-ribose 1-diphosphate (R01271, EC 2.4.2.12). Catalysed by nicotinamide phosphoribosyltransferase: NAMPT (101516475).
  Nicotinamide-beta-riboside <=> Nicotinamide D-ribonucleotide. ATP + Nicotinamide-beta-riboside <=> ADP + Nicotinamide D-ribonucleotide (R02324, EC 2.7.1.22). Catalysed by nicotinamide/nicotinate riboside kinase: NMRK2, NMRK1.
  Bilirubin <=> Bilirubin beta-diglucuronide. 2 UDP-glucuronate + Bilirubin <=> 2 UDP + Bilirubin beta-diglucuronide (R02389, EC 2.4.1.17). Catalysed by glucuronosyltransferase: 101518979, 101519225, 101521271, 101521755, 101525627, 101526359, 101526841, 101527092, 101527508, 101527754, 101528265, 101528508, 101528743, 101533137, 118759004, 118759009.
  Bilirubin <=> Biliverdin. Bilirubin + NAD+ <=> Biliverdin + NADH + H+ (R02391, EC 1.3.1.24). Catalysed by biliverdin reductase: BLVRA (101521301); biliverdin reductase / flavin reductase: BLVRB (101535891).
  Bilirubin <=> Biliverdin. Bilirubin + NADP+ <=> Biliverdin + NADPH + H+ (R02393, EC 1.3.1.24). Catalysed by biliverdin reductase: BLVRA; biliverdin reductase / flavin reductase: BLVRB.
  Cysteamine <=> Hypotaurine. Cysteamine + Oxygen <=> Hypotaurine (R02467, EC 1.13.11.19). Catalysed by cysteamine dioxygenase: ADO (101531651).
  Deoxycytidine <=> Deoxyuridine. Deoxycytidine + H2O <=> Deoxyuridine + Ammonia (R02485, EC 3.5.4.5). Catalysed by cytidine deaminase: CDA.
  Deoxyuridine <=> dUMP. ATP + Deoxyuridine <=> ADP + dUMP (R02099, EC 2.7.1.21). Catalysed by thymidine kinase: TK1, TK2.
  Deoxyuridine <=> dUMP. dUMP + H2O <=> Deoxyuridine + Orthophosphate (R02102, EC 3.1.3.5, 3.1.3.89). Catalysed by 5'-nucleotidase: NT5C1A, NT5C1B, NT5M, 101529936, NT5C, NT5DC4, NT5C2; 5'-deoxynucleotidase: HDDC2; 5'-nucleotidase: NT5E.
  Deoxyuridine <=> Uracil. Deoxyuridine + Orthophosphate <=> Uracil + 2-Deoxy-D-ribose 1-phosphate (R02484, EC 2.4.2.3, 2.4.2.4, 2.4.2.1). Catalysed by uridine phosphorylase: UPP2, UPP1; thymidine phosphorylase: TYMP; purine-nucleoside phosphorylase: PNP, 101529442.
  (R)-Lactaldehyde <=> Methylglyoxal. (R)-Lactaldehyde + NAD+ <=> Methylglyoxal + NADH + H+ (R02527, EC 1.1.1.79). Catalysed by glyoxylate/hydroxypyruvate reductase: GRHPR.
  (R)-S-Lactoylglutathione <=> Methylglyoxal. (R)-S-Lactoylglutathione <=> Glutathione + Methylglyoxal (R02530, EC 4.4.1.5). Catalysed by lactoylglutathione lyase: GLO1 (101529465).
  Prostaglandin F2alpha <=> Prostaglandin E2. Prostaglandin F2alpha + NADP+ <=> Prostaglandin E2 + NADPH + H+ (R02581, EC 1.1.1.184, 1.1.1.189). Catalysed by carbonyl reductase 1: 101524741, 101525632; carbonyl reductase 2: 101536607; carbonyl reductase 3: CBR3 (101524267).
  Prostaglandin E2 <=> Prostaglandin H2. Prostaglandin H2 <=> Prostaglandin E2 (R02265, EC 5.3.99.3). Catalysed by microsomal prostaglandin-E synthase 1: PTGES (101525058); cytosolic prostaglandin-E synthase: PTGES3 (101523695).
  N-Trimethyl-2-aminoethylphosphonate <=> CMP-N-trimethyl-2-aminoethylphosphonate. CTP + N-Trimethyl-2-aminoethylphosphonate <=> Diphosphate + CMP-N-trimethyl-2-aminoethylphosphonate (R02590, EC 2.7.7.15). Catalysed by choline-phosphate cytidylyltransferase: PCYT1B, PCYT1A.
  CMP-N-trimethyl-2-aminoethylphosphonate <=> Diacylglyceryl-N-trimethyl-2-aminoethylphosphonate. CMP-N-trimethyl-2-aminoethylphosphonate + 1,2-Diacyl-sn-glycerol <=> CMP + Diacylglyceryl-N-trimethyl-2-aminoethylphosphonate (R04922, EC 2.7.8.2). Catalysed by diacylglycerol cholinephosphotransferase: CHPT1; choline/ethanolamine phosphotransferase: CEPT1.
  beta-D-Fructose 2,6-bisphosphate <=> beta-D-Fructose 6-phosphate. beta-D-Fructose 2,6-bisphosphate + H2O <=> beta-D-Fructose 6-phosphate + Orthophosphate (R02731, EC 3.1.3.46). Catalysed by 6-phosphofructo-2-kinase / fructose-2,6-biphosphatase 3: PFKFB3 (101531263); fructose-2,6-bisphosphatase: TIGAR (101529326).
  beta-D-Fructose 6-phosphate <=> alpha-D-Glucose 6-phosphate. alpha-D-Glucose 6-phosphate <=> beta-D-Fructose 6-phosphate (R02740, EC 5.3.1.9). Catalysed by glucose-6-phosphate isomerase: GPI.
  2-Deoxy-D-ribose 1-phosphate <=> 2-Deoxy-D-ribose 5-phosphate (R02749, EC 5.4.2.7). Catalysed by phosphoglucomutase / phosphopentomutase: PGM2.
  2-Deoxy-D-ribose 5-phosphate <=> D-Glyceraldehyde 3-phosphate. 2-Deoxy-D-ribose 5-phosphate <=> D-Glyceraldehyde 3-phosphate + Acetaldehyde (R01066, EC 4.1.2.4). Catalysed by deoxyribose-phosphate aldolase: DERA (101526831).
  2-Deoxy-D-ribose 5-phosphate <=> Deoxyribose. 2-Deoxy-D-ribose 5-phosphate + ADP <=> Deoxyribose + ATP (R02750, EC 2.7.1.15). Catalysed by ribokinase: RBKS.
  3-Oxoacyl-[acyl-carrier protein] <=> (3R)-3-Hydroxyacyl-[acyl-carrier protein]. (3R)-3-Hydroxyacyl-[acyl-carrier protein] + NADP+ <=> 3-Oxoacyl-[acyl-carrier protein] + NADPH + H+ (R02767, EC 1.1.1.-). Catalysed by carbonyl reductase 4 / 3-oxoacyl-[acyl-carrier protein] reductase beta subunit: CBR4.
  (3R)-3-Hydroxyacyl-[acyl-carrier protein] <=> trans-2,3-Dehydroacyl-[acyl-carrier protein]. (3R)-3-Hydroxyacyl-[acyl-carrier protein] <=> trans-2,3-Dehydroacyl-[acyl-carrier protein] + H2O (R10208, EC 4.2.1.-). Catalysed by 3-hydroxyacyl-thioester dehydratase, animal type: HTD2.
  P1,P4-Bis(5'-xanthosyl) tetraphosphate <=> XTP. P1,P4-Bis(5'-xanthosyl) tetraphosphate + H2O <=> XTP + Xanthosine 5'-phosphate (R02805, EC 3.6.1.17). Catalysed by bis(5'-nucleosidyl)-tetraphosphatase: NUDT2, 101525854.
  XTP <=> Xanthosine 5'-phosphate. XTP + H2O <=> Xanthosine 5'-phosphate + Diphosphate (R02720, EC 3.6.1.66). Catalysed by XTP/dITP diphosphohydrolase: ITPA.
  21-Deoxycortisol <=> Cortisol. 21-Deoxycortisol + [Reduced NADPH---hemoprotein reductase] + Oxygen <=> Cortisol + [Oxidized NADPH---hemoprotein reductase] + H2O (R02838, EC 1.14.14.16). Catalysed by steroid 21-monooxygenase: 101536144.
  5-Hydroxyindoleacetaldehyde <=> Serotonin. Serotonin + H2O + Oxygen <=> 5-Hydroxyindoleacetaldehyde + Ammonia + Hydrogen peroxide (R02908, EC 1.4.3.4). Catalysed by monoamine oxidase: MAOA, MAOB.
  Pantetheine <=> Pantetheine 4'-phosphate. ATP + Pantetheine <=> ADP + Pantetheine 4'-phosphate (R02971, EC 2.7.1.33). Catalysed by type II pantothenate kinase: PANK3, PANK2, PANK1.
  Pantetheine <=> Pantothenate. Pantetheine + H2O <=> Pantothenate + Cysteamine (R02973, EC 3.5.1.92). Catalysed by pantetheine hydrolase: VNN2 (101524958), VNN1 (101527393).
  Leukotriene B4 <=> Leukotriene A4. Leukotriene A4 + H2O <=> Leukotriene B4 (R03057, EC 3.3.2.6). Catalysed by leukotriene-A4 hydrolase: LTA4H (101516579).
  Leukotriene A4 <=> 5(S)-HPETE. 5(S)-HPETE <=> Leukotriene A4 + H2O (R03058, EC 1.13.11.34). Catalysed by arachidonate 5-lipoxygenase: ALOX5 (101534185).
  5(S)-HPETE <=> Arachidonate. Arachidonate + Oxygen <=> 5(S)-HPETE (R01595, EC 1.13.11.34). Catalysed by arachidonate 5-lipoxygenase: ALOX5.
  5(S)-HPETE <=> 5(S)-HETE. 2 Glutathione + 5(S)-HPETE <=> Glutathione disulfide + 5(S)-HETE + H2O (R07034, EC 1.11.1.12). Catalysed by phospholipid-hydroperoxide glutathione peroxidase: GPX4.
  Leukotriene C4 <=> Leukotriene A4. Leukotriene A4 + Glutathione <=> Leukotriene C4 (R03059, EC 4.4.1.20). Catalysed by leukotriene-C4 synthase: LTC4S (101526783).
  3-Mercaptolactate <=> Mercaptopyruvate. 3-Mercaptolactate + NAD+ <=> Mercaptopyruvate + NADH + H+ (R03104, EC 1.1.1.27). Catalysed by L-lactate dehydrogenase: LDHAL6B, 101517020, LDHB, LDHA.
  N-Formyl-L-aspartate <=> L-Aspartate. N-Formyl-L-aspartate + H2O <=> Formate + L-Aspartate (R00526, EC 3.5.1.15). Catalysed by aspartoacylase: ASPA.
  4-Trimethylammoniobutanal <=> 4-Trimethylammoniobutanoate. 4-Trimethylammoniobutanal + NAD+ + H2O <=> 4-Trimethylammoniobutanoate + NADH + H+ (R03283, EC 1.2.1.3, 1.2.1.47). Catalysed by aldehyde dehydrogenase (NAD+): ALDH1B1, ALDH3A2, ALDH2; aldehyde dehydrogenase family 9 member A1: ALDH9A1; aldehyde dehydrogenase family 7 member A1: ALDH7A1.
  4-Trimethylammoniobutanoate <=> Carnitine. 4-Trimethylammoniobutanoate + 2-Oxoglutarate + Oxygen <=> Carnitine + Succinate + CO2 (R02397, EC 1.14.11.1). Catalysed by gamma-butyrobetaine dioxygenase: BBOX1 (101518142).
  D-myo-Inositol 1,3-bisphosphate <=> Inositol 1-phosphate. D-myo-Inositol 1,3-bisphosphate + H2O <=> Inositol 1-phosphate + Orthophosphate (R03330, EC 3.1.3.64). Catalysed by myotubularin: MTM1.
